Path2Models BMID000000140976: Reactions with no subsystem (part 1 of 6)
Organism: Mesorhizobium ciceri bv. biserrulae (strain HAMBI 2942 / LMG 23838 / WSM1271)
838 reactions and 760 genes.

1. Cystathionine L-homocysteine-lyase (deaminating), EC 4.4.1.8
   H2O + cystathionine ⇌ homocysteine zwitterion + NH4(+) + pyruvate  (intracellular)
   Genes: Mesci_4660
   KEGG R01285

2. MNXR2930_i, EC 2.1.1.10
   H(+) + 2 L-methionine zwitterion ⇌ S-methyl-L-methionine zwitterion + homocysteine zwitterion  (intracellular)
   Genes: MetaCyc_GHQ5_3369_MONOMER or MetaCyc_GHQ5_3425_MONOMER

3. L-glutamate:ferredoxin oxidoreductase (deaminating), EC 1.4.7.1
   3 H(+) + NH4(+) + 2 reduced ferredoxin + 2-oxoglutarate ⇌ 2 oxidized ferredoxin + H2O + L-glutamate  (intracellular)
   Genes: MetaCyc_GHQ5_1905_MONOMER or MetaCyc_GHQ5_5217_MONOMER or MetaCyc_GHQ5_1904_MONOMER
   KEGG R10086

4. MNXR57132_i, EC 1.2.7.4
   H(+) + CO(2) + reduced ferredoxin ⇌ oxidized ferredoxin + H2O + carbon monoxide  (intracellular)
   Genes: MetaCyc_GHQ5_135_MONOMER

5. MNXR58298_i, EC 1.2.99.2
   H2O + carbon monoxide + an oxidized electron acceptor ⇌ CO(2) + AH2  (intracellular)
   Genes: MetaCyc_GHQ5_135_MONOMER or MetaCyc_GHQ5_4924_MONOMER

6. succinate:acceptor oxidoreductase, EC 1.3.99.1
   AH2 + fumarate(2-) ⇌ succinate(2-) + an oxidized electron acceptor  (intracellular)
   Genes: Mesci_1015 or Mesci_1016 or Mesci_1017 or Mesci_1018 or MetaCyc_GHQ5_433_MONOMER
   KEGG R00412

7. MNXR63289_i
   H(+) + 2-acetyllactate + an oxidized electron acceptor ⇌ CO(2) + butane-2,3-dione + AH2  (intracellular)

8. NADPH:acceptor oxidoreductase, EC 1.6.99.1, 1.6.99.6
   H(+) + NADPH + an oxidized electron acceptor ⇌ AH2 + NADP(+)  (intracellular)
   Genes: MetaCyc_GHQ5_2359_MONOMER or MetaCyc_GHQ5_3365_MONOMER or MetaCyc_GHQ5_3366_MONOMER
   KEGG R00282

9. MNXR58323_i, EC 1.14.19.-, 1.14.19.6
   2 H2O + linoleate + an oxidized electron acceptor ⇌ AH2 + oleate + dioxygen  (intracellular)
   Genes: MetaCyc_GHQ5_494_MONOMER or MetaCyc_GHQ5_1747_MONOMER or MetaCyc_GHQ5_3054_MONOMER or MetaCyc_GHQ5_3427_MONOMER or MetaCyc_GHQ5_4867_MONOMER

10. MNXR62777_i, EC 1.3.99.-
   H(+) + AH2 + N-methylmyosmine ⇌ (S)-nicotine + an oxidized electron acceptor  (intracellular)

11. MNXR12304_i, EC 1.14.13.8
   nicotine N(1')-oxide + H2O + NADP(+) ⇌ (S)-nicotine + dioxygen + NADPH  (intracellular)
   Genes: MetaCyc_GHQ5_5203_MONOMER

12. RXN-13991
   a 7,8-dihydroxy-long-chain acyl-[acp]: + dioxygen + a reduced flavodoxin ⇌ 7-oxoheptanoyl-[acyl-carrier-protein]: + an n-alkanal + 2 H2O + an oxidized flavodoxin  (intracellular)

13. RXN-13834
   acyl-[acyl-carrier protein] + 2 a reduced flavodoxin + 3 dioxygen ⇌ a pimelyl-[acp] + an n-alkanal + 2 an oxidized flavodoxin + 3 H2O + H(+)  (intracellular)

14. RXN-13837
   7-oxoheptanoyl-[acyl-carrier-protein]: + an oxidized flavodoxin + H2O ⇌ a pimelyl-[acp] + a reduced flavodoxin + H(+)  (intracellular)

15. MNXR21513_i, EC 3.1.1.85
   H(+) + a pimelyl-[acp] + methanol ⇌ a pimelyl-[acp] methyl ester + H2O  (intracellular)

16. MNXR21512_i, EC 1.3.1.10
   H(+) + an enoylpimelyl-[acp] methyl ester + NADPH ⇌ a pimelyl-[acp] methyl ester + NADP(+)  (intracellular)

17. MNXR21508_i, EC 1.3.1.10
   H(+) + an enoylglutaryl-[acp] methyl ester + NADPH ⇌ a glutaryl-[acp] methyl ester + NADP(+)  (intracellular)

18. MNXR37413_i, EC 2.3.1.41
   a 3-oxo-pimelyl-[acp] methyl ester + CO(2) + holo-[acyl-carrier protein] ⇌ a glutaryl-[acp] methyl ester + a malonyl-[acp]  (intracellular)
   Genes: MetaCyc_GHQ5_4517_MONOMER

19. MNXR62017_i, EC 2.3.1.39
   H(+) + holo-[acyl-carrier protein] + malonyl-CoA ⇌ CoA + a malonyl-[acp]  (intracellular)
   Genes: MetaCyc_GHQ5_4811_MONOMER

20. MNXR37931_i
   a cis-Δ3-decenoyl-[acp] + a malonyl-[acp] ⇌ a 3-oxo-cis-Δ5-dodecenoyl-[acp] + CO(2) + holo-[acyl-carrier protein]  (intracellular)
   Genes: MetaCyc_GHQ5_569_MONOMER or MetaCyc_GHQ5_4808_MONOMER

21. MNXR24130_i, EC 1.1.1.100
   H(+) + a 3-oxo-cis-Δ5-dodecenoyl-[acp] + NADPH ⇌ a 3R-hydroxy cis Δ5-dodecenoyl-[acp] + NADP(+)  (intracellular)
   Genes: MetaCyc_GHQ5_4810_MONOMER or MetaCyc_GHQ5_5921_MONOMER

22. MNXR24131_i, EC 4.2.1.59
   a trans-Δ3-cis-Δ5-dodecenoyl-[acp] + H2O ⇌ a 3R-hydroxy cis Δ5-dodecenoyl-[acp]  (intracellular)
   Genes: MetaCyc_GHQ5_4023_MONOMER

23. squalene synthase, EC 2.5.1.21
   H(+) + 2 Farnesyl diphosphate + NADPH ⇌ 2 diphosphate(3-) + squalene + NADP(+)  (intracellular)
   Genes: MetaCyc_GHQ5_3550_MONOMER
   KEGG R06223

24. RXN-14050
   1-pyrroline-3-hydroxy-5-carboxylate + NADP(+) + 2 H2O ⇌ NADPH + H(+) + 4-hydroxy-L-glutamate: C5H8NO5  (intracellular)
   Genes: MetaCyc_GHQ5_3471_MONOMER

25. MNXR24132_i, EC 1.3.1.10
   H(+) + a trans-Δ3-cis-Δ5-dodecenoyl-[acp] + NADPH ⇌ a cis-Δ5-dodecenoyl-[acp] + NADP(+)  (intracellular)

26. MNXR37315_i, EC 2.3.1.41
   a 3-oxo-cis-Δ7-tetradecenoyl-[acp] + CO(2) + holo-[acyl-carrier protein] ⇌ a cis-Δ5-dodecenoyl-[acp] + a malonyl-[acp]  (intracellular)
   Genes: MetaCyc_GHQ5_6438_MONOMER or MetaCyc_GHQ5_11_MONOMER or MetaCyc_GHQ5_528_MONOMER or MetaCyc_GHQ5_569_MONOMER or MetaCyc_GHQ5_3457_MONOMER or MetaCyc_GHQ5_3458_MONOMER or MetaCyc_GHQ5_4808_MONOMER or MetaCyc_GHQ5_5920_MONOMER or MetaCyc_GHQ5_4517_MONOMER

27. MNXR36778_i, EC 2.3.1.179
   a 3-oxo-cis-vaccenoyl-[acp] + CO(2) + holo-[acyl-carrier protein] ⇌ a palmitoleoyl-[acp] + a malonyl-[acp]  (intracellular)

28. MNXR37224_i, EC 2.3.1.-
   (KDO)2-(palmitoleoyl)-lipid IVA + holo-[acyl-carrier protein] ⇌ a palmitoleoyl-[acp] + (KDO)2-lipid IVA  (intracellular)

29. MNXR37888_i, EC 3.1.2.14
   H2O + a palmitoleoyl-[acp] ⇌ H(+) + holo-[acyl-carrier protein] + palmitoleate  (intracellular)

30. MNXR37201_i, EC 2.3.1.-
   holo-[acyl-carrier protein] + Kdo2-lipid A(6-) ⇌ (KDO)2-(lauroyl)-lipid IVA + a myristoyl-[acp]  (intracellular)
   Genes: MetaCyc_GHQ5_3455_MONOMER

31. MNXR23953_i, EC 1.3.1.9
   H(+) + NADH(2-) + a trans tetradec-2-enoyl-[acp] ⇌ a myristoyl-[acp] + NAD(+)  (intracellular)

32. MNXR37202_i, EC 2.3.1.-
   (KDO)2-(palmitoleoyl-myristoyl)-lipid A + holo-[acyl-carrier protein] ⇌ a myristoyl-[acp] + (KDO)2-(palmitoleoyl)-lipid IVA  (intracellular)

33. MNXR63797_i, EC 2.3.1.41
   H(+) + a myristoyl-[acp] + malonyl-CoA ⇌ CoA + CO(2) + a 3-oxo-palmitoyl-[acp]  (intracellular)
   Genes: MetaCyc_GHQ5_6438_MONOMER or MetaCyc_GHQ5_11_MONOMER or MetaCyc_GHQ5_528_MONOMER or MetaCyc_GHQ5_569_MONOMER or MetaCyc_GHQ5_3457_MONOMER or MetaCyc_GHQ5_3458_MONOMER or MetaCyc_GHQ5_4808_MONOMER or MetaCyc_GHQ5_5920_MONOMER or MetaCyc_GHQ5_4517_MONOMER

34. MNXR37885_i, EC 2.3.1.41
   CO(2) + a 3-oxo-palmitoyl-[acp] + holo-[acyl-carrier protein] ⇌ a myristoyl-[acp] + a malonyl-[acp]  (intracellular)

35. MNXR37790_i
   a 3-oxo-petroslinoyl-[acp] + CO(2) + holo-[acyl-carrier protein] ⇌ a Δ4-hexadecenoyl-[acp] + a malonyl-[acp]  (intracellular)

36. MNXR37884_i, EC 2.3.1.41
   CO(2) + a 3-oxo-myristoyl-[acp] + holo-[acyl-carrier protein] ⇌ a dodecanoyl-[acp] + a malonyl-[acp]  (intracellular)
   Genes: MetaCyc_GHQ5_4517_MONOMER

37. MNXR37881_i, EC 2.3.1.41
   CO(2) + a 3-oxo-octanoyl-[acp] + holo-[acyl-carrier protein] ⇌ a malonyl-[acp] + a hexanoyl-[acp]  (intracellular)
   Genes: MetaCyc_GHQ5_4517_MONOMER

38. MNXR24531_i, EC 2.3.1.41
   CoA + CO(2) + a 3-oxo-behenoyl-[acp] ⇌ icosanoyl-CoA(4-) + a malonyl-[acp]  (intracellular)
   Genes: MetaCyc_GHQ5_6438_MONOMER or MetaCyc_GHQ5_11_MONOMER or MetaCyc_GHQ5_528_MONOMER or MetaCyc_GHQ5_569_MONOMER or MetaCyc_GHQ5_3457_MONOMER or MetaCyc_GHQ5_3458_MONOMER or MetaCyc_GHQ5_4808_MONOMER or MetaCyc_GHQ5_5920_MONOMER or MetaCyc_GHQ5_4517_MONOMER

39. MNXR37882_i, EC 2.3.1.41
   CO(2) + a 3-oxo-decanoyl-[acp] + holo-[acyl-carrier protein] ⇌ an octanoyl-[acp] + a malonyl-[acp]  (intracellular)
   Genes: MetaCyc_GHQ5_4517_MONOMER

40. MNXR23950_i, EC 1.3.1.9
   H(+) + NADH(2-) + a trans oct-2-enoyl-[acp] ⇌ an octanoyl-[acp] + NAD(+)  (intracellular)

41. MNXR63794_i, EC 2.3.1.41
   H(+) + an octanoyl-[acp] + malonyl-CoA ⇌ CoA + CO(2) + a 3-oxo-decanoyl-[acp]  (intracellular)
   Genes: MetaCyc_GHQ5_6438_MONOMER or MetaCyc_GHQ5_11_MONOMER or MetaCyc_GHQ5_528_MONOMER or MetaCyc_GHQ5_569_MONOMER or MetaCyc_GHQ5_3457_MONOMER or MetaCyc_GHQ5_3458_MONOMER or MetaCyc_GHQ5_4808_MONOMER or MetaCyc_GHQ5_5920_MONOMER or MetaCyc_GHQ5_4517_MONOMER

42. MNXR23871_i, EC 1.1.1.100
   H(+) + NADPH + a 3-oxo-decanoyl-[acp] ⇌ NADP(+) + an (R)-3-hydroxydecanoyl-[acp]  (intracellular)
   Genes: MetaCyc_GHQ5_4810_MONOMER or MetaCyc_GHQ5_5921_MONOMER

43. MNXR20342_i, EC 4.2.1.59
   H2O + a trans-Δ2-decenoyl-[acp] ⇌ an (R)-3-hydroxydecanoyl-[acp]  (intracellular)
   Genes: MetaCyc_GHQ5_10_MONOMER

44. MNXR20331_i, EC 1.3.1.10
   H(+) + a trans-2-enoyl-[acyl-carrier protein] + NADPH ⇌ NADP(+) + a 2,3,4-saturated fatty acyl-[acp]  (intracellular)

45. MNXR20330_i, EC 1.3.1.9
   H(+) + NADH(2-) + a trans-2-enoyl-[acyl-carrier protein] ⇌ a 2,3,4-saturated fatty acyl-[acp] + NAD(+)  (intracellular)

46. MNXR36837_i, EC 2.3.1.41
   CO(2) + a 3-oxoacyl-[acp] + holo-[acyl-carrier protein] ⇌ a 2,3,4-saturated fatty acyl-[acp] + a malonyl-[acp]  (intracellular)
   Genes: MetaCyc_GHQ5_4517_MONOMER

47. MNXR37883_i, EC 2.3.1.41
   CO(2) + a 3-oxo-dodecanoyl-[acp] + holo-[acyl-carrier protein] ⇌ a decanoyl-[acp] + a malonyl-[acp]  (intracellular)
   Genes: MetaCyc_GHQ5_4517_MONOMER

48. MNXR23951_i, EC 1.3.1.9
   H(+) + NADH(2-) + a trans-Δ2-decenoyl-[acp] ⇌ a decanoyl-[acp] + NAD(+)  (intracellular)

49. MNXR63795_i, EC 2.3.1.41
   H(+) + a decanoyl-[acp] + malonyl-CoA ⇌ CoA + CO(2) + a 3-oxo-dodecanoyl-[acp]  (intracellular)
   Genes: MetaCyc_GHQ5_6438_MONOMER or MetaCyc_GHQ5_11_MONOMER or MetaCyc_GHQ5_528_MONOMER or MetaCyc_GHQ5_569_MONOMER or MetaCyc_GHQ5_3457_MONOMER or MetaCyc_GHQ5_3458_MONOMER or MetaCyc_GHQ5_4808_MONOMER or MetaCyc_GHQ5_5920_MONOMER or MetaCyc_GHQ5_4517_MONOMER

50. MNXR23874_i, EC 1.1.1.100
   H(+) + NADPH + a 3-oxo-dodecanoyl-[acp] ⇌ a (R)-3-hydroxydodecanoyl-[acp] + NADP(+)  (intracellular)
   Genes: MetaCyc_GHQ5_4810_MONOMER or MetaCyc_GHQ5_5921_MONOMER

51. MNXR23875_i, EC 4.2.1.59
   H2O + a trans dodec-2-enoyl-[acp] ⇌ a (R)-3-hydroxydodecanoyl-[acp]  (intracellular)

52. 3-succinoylsemialdehyde-pyridine dehydrogenase, EC 1.2.1.83
   2 H(+) + NADPH + 4-oxo-4-(pyridin-3-yl)butanoate ⇌ 4-oxo-4-(pyridin-3-yl)butanal + H2O + NADP(+)  (intracellular)
   KEGG R10105

53. pesudooxynicotine oxidase, EC 1.4.3.24
   H2O + dioxygen + pseudooxynicotine ⇌ 4-oxo-4-(pyridin-3-yl)butanal + hydrogen peroxide + methylammonium  (intracellular)
   KEGG R10103

54. sarcosine:oxygen oxidoreductase (deaminating), EC 1.4.3.19
   H2O + sarcosine + dioxygen ⇌ hydrogen peroxide + methylammonium + glyoxylate  (intracellular)
   Genes: MetaCyc_GHQ5_279_MONOMER or MetaCyc_GHQ5_280_MONOMER or MetaCyc_GHQ5_281_MONOMER or MetaCyc_GHQ5_1839_MONOMER or MetaCyc_GHQ5_1841_MONOMER or MetaCyc_GHQ5_1842_MONOMER or MetaCyc_GHQ5_1843_MONOMER or MetaCyc_GHQ5_3374_MONOMER or MetaCyc_GHQ5_3375_MONOMER or MetaCyc_GHQ5_3376_MONOMER or MetaCyc_GHQ5_3377_MONOMER or MetaCyc_GHQ5_5219_MONOMER or MetaCyc_GHQ5_5220_MONOMER or MetaCyc_GHQ5_5221_MONOMER or MetaCyc_GHQ5_5222_MONOMER
   KEGG R05862

55. MNXR62931_i, EC 1.4.3.19
   H(+) + 2-iminoacetate + H2O ⇌ NH4(+) + glyoxylate  (intracellular)

56. MNXR22522_i
   2 H2O + acetyl-CoA(4-) ⇌ 5 H(+) + CoA + glyoxylate  (intracellular)

57. nitrilotriacetate,FMNH2:oxygen oxidoreductase (glyoxylate-forming), EC 1.14.14.10
   H2O + ammoniodiacetate + flavin mononucleotide + glyoxylate ⇌ FMNH2 + dioxygen + nitrilotriacetate  (intracellular)
   Genes: MetaCyc_GHQ5_369_MONOMER
   KEGG R09798

58. MNXR62101_i, EC 1.16.8.1
   3 H(+) + flavin mononucleotide + 2 cob(I)yrinate a,c-diamide ⇌ FMNH2 + 2 cob(II)yrinic acid a,c diamide(4-)  (intracellular)
   Genes: MetaCyc_GHQ5_5103_MONOMER

59. MNXR63614_i, EC 6.3.5.11
   2 H2O + 2 ATP + 2 L-glutamine zwitterion + cobyrinate ⇌ 3 H(+) + 2 ADP + 2 L-glutamate + 2 phosphate + cob(II)yrinic acid a,c diamide(4-)  (intracellular)
   Genes: MetaCyc_GHQ5_3307_MONOMER

60. MNXR61606_i, EC 2.6.1.57
   2-oxoglutarate + aromatic amino acid ⇌ L-glutamate + an aromatic oxo-acid  (intracellular)
   Genes: MetaCyc_GHQ5_3763_MONOMER

61. MNXR37935_i, EC 6.3.2.17
   a 5,10-methylene-tetrahydrofolate + ATP + L-glutamate ⇌ a 5,10-methylene-tetrahydrofolate + ADP + phosphate  (intracellular)
   Genes: MetaCyc_GHQ5_456_MONOMER

62. MNXR37110_i, EC 6.3.2.17
   ATP + an N10-formyl-tetrahydrofolate + L-glutamate ⇌ ADP + an N10-formyl-tetrahydrofolate + phosphate  (intracellular)
   Genes: MetaCyc_GHQ5_456_MONOMER

63. MNXR22734_i, EC 6.3.4.3
   ADP + an N10-formyl-tetrahydrofolate + phosphate ⇌ a tetrahydrofolate-glutamate + ATP + formate  (intracellular)
   Genes: MetaCyc_GHQ5_2137_MONOMER

64. R09094
   H(+) + formate ⇌ CO(2) + H2  (intracellular)
   Genes: Mesci_0139 or Mesci_0140 or Mesci_0141 or Mesci_0143
   KEGG R09094

65. 3-methyl-2-oxobutanoate:[dihydrolipoyllysine-residue (2-methylpropanoyl)transferase] lipoyllysine 2-oxidoreductase (decarboxylating, acceptor-2-methylpropanoylating), EC 1.2.4.4
   H(+) + 3-methyl-2-oxobutanoate + Enzyme N6-(lipoyl)lysine ⇌ CO(2) + [Dihydrolipoyllysine-residue (2-methylpropanoyl)transferase] S-(2-methylpropanoyl)dihydrolipoyllysine  (intracellular)
   Genes: Mesci_0257 or Mesci_0881 or Mesci_0882
   KEGG R01701

66. (S)-3-Methyl-2-oxopentanoate:[dihydrolipoyllysine-residue (2-methylpropanoyl)transferase] lipoyllysine 2-oxidoreductase (decarboxylating, acceptor-2-methylpropanoylating), EC 1.2.4.4
   H(+) + (S)-3-methyl-2-oxovalerate + Enzyme N6-(lipoyl)lysine ⇌ CO(2) + [Dihydrolipoyllysine-residue (2-methylpropanoyl)transferase] S-(2-methylbutanoyl)dihydrolipoyllysine  (intracellular)
   Genes: Mesci_0257 or Mesci_0881 or Mesci_0882
   KEGG R04225

67. 4-methyl-2-oxopentanoate:[dihydrolipoyllysine-residue (2-methylpropanoyl)transferase] lipoyllysine 2-oxidoreductase (decarboxylating, acceptor-2-methylpropanoylating), EC 1.2.4.4
   H(+) + 4-methyl-2-oxopentanoate + Enzyme N6-(lipoyl)lysine ⇌ CO(2) + [Dihydrolipoyllysine-residue (2-methylpropanoyl)transferase] S-(3-methylbutanoyl)dihydrolipoyllysine  (intracellular)
   Genes: Mesci_0257 or Mesci_0881 or Mesci_0882
   KEGG R01702

68. pyruvate:NAD+ 2-oxidoreductase (CoA-acetylating), EC 1.2.1.-, 1.2.1.51, 1.2.4.1, 1.8.1.4, 2.3.1.12
   CoA + pyruvate + NAD(+) ⇌ NADH(2-) + CO(2) + acetyl-CoA(4-)  (intracellular)
   Genes: Mesci_0884 or Mesci_0995 or Mesci_1463 or Mesci_1464 or Mesci_1465 or Mesci_2083 or Mesci_3695 or Mesci_3696 or Mesci_3697 or Mesci_3699 or MetaCyc_GHQ5_1002_MONOMER
   KEGG R00209

69. Acetyl-CoA:carbon-dioxide ligase (ADP-forming), EC 6.4.1.2
   acetyl-CoA(4-) + Carboxybiotin-carboxyl-carrier protein ⇌ malonyl-CoA(5-) + Holo-[carboxylase]  (intracellular)
   Genes: Mesci_0452 or Mesci_1504 or Mesci_3557 or Mesci_3558 or Mesci_5404 or Mesci_6224 or Mesci_6225
   KEGG R04386

70. biotin-carboxyl-carrier-protein:carbon-dioxide ligase (ADP-forming), EC 6.3.4.14
   ATP + bicarbonate + Holo-[carboxylase] ⇌ Carboxybiotin-carboxyl-carrier protein + ADP + phosphate  (intracellular)
   Genes: Mesci_3557 or Mesci_5404 or Mesci_6225 or Mesci_0452 or Mesci_1504 or Mesci_3558 or Mesci_6224
   KEGG R04385

71. Tetrahydrosarcinapterin + Acetyl-CoA <=> 5-Methyl-H4SPT + CoA + CO, EC 2.3.1.-
   5,6,7,8-tetrahydrosarcinapterin + acetyl-CoA(4-) ⇌ 5-methyltetrahydrosarcinapterin(4-) + CoA + carbon monoxide(1+)  (intracellular)
   Genes: Mesci_2832 or Mesci_2833 or Mesci_3464 or Mesci_3466 or Mesci_4864 or Mesci_5416 or Mesci_5417
   KEGG R10219

72. MNXR61852_i, EC 6.4.1.2
   H(+) + ADP + phosphate + malonyl-CoA ⇌ acetyl-CoA(4-) + ATP + bicarbonate  (intracellular)
   Genes: MetaCyc_GHQ5_6288_MONOMER or MetaCyc_GHQ5_1516_MONOMER or MetaCyc_GHQ5_3600_MONOMER or MetaCyc_GHQ5_3601_MONOMER

73. MNXR20175_i, EC 6.3.4.14
   H(+) + a carboxylated-biotinylated [BCCP dimer] + ADP + phosphate ⇌ ATP + bicarbonate + a biotinylated [BCCP dimer]  (intracellular)
   Genes: MetaCyc_GHQ5_6288_MONOMER or MetaCyc_GHQ5_3600_MONOMER

74. MNXR62030_i, EC 6.4.1.4
   H(+) + ADP + phosphate + 3-methylglutaconyl-CoA ⇌ ATP + bicarbonate + 3-methylcrotonyl-CoA  (intracellular)
   Genes: MetaCyc_GHQ5_4906_MONOMER

75. MNXR62080_i, EC 6.4.1.3
   H(+) + ADP + phosphate + (S)-methylmalonyl-CoA ⇌ ATP + bicarbonate + propanoyl-CoA  (intracellular)
   Genes: MetaCyc_GHQ5_3716_MONOMER

76. R07641, EC 6.3.4.16, 6.3.5.5
   2 H(+) + carbamoyl phosphate(2-) + 2 ADP + phosphate ⇌ NH4(+) + 2 ATP + bicarbonate  (intracellular)
   Genes: MetaCyc_GHQ5_2304_MONOMER or MetaCyc_GHQ5_2320_MONOMER or MetaCyc_GHQ5_4219_MONOMER or MetaCyc_GHQ5_4910_MONOMER or MetaCyc_GHQ5_5466_MONOMER or MetaCyc_GHQ5_5833_MONOMER
   KEGG R07641

77. MNXR61460_i, EC 1.2.1.27
   H(+) + NADH(2-) + bicarbonate + propanoyl-CoA ⇌ CoA + H2O + 2-methyl-3-oxopropanoate + NAD(+)  (intracellular)
   Genes: MetaCyc_GHQ5_1237_MONOMER

78. 2-Propyn-1-al:NAD+ oxidoreductase, EC 1.2.1.3
   H2O + prop-2-ynal + NAD(+) ⇌ 2 H(+) + NADH(2-) + propynoate  (intracellular)
   Genes: Mesci_0274 or Mesci_1990 or Mesci_5394
   KEGG R02940

79. 2-Oxoglutarate dehydrogenase complex, EC 1.2.1.52, 1.2.4.2, 1.8.1.4, 2.3.1.61
   CoA + 2-oxoglutarate + NAD(+) ⇌ NADH(2-) + CO(2) + succinyl-CoA(5-)  (intracellular)
   Genes: Mesci_0884 or Mesci_0991 or Mesci_0992 or Mesci_0995 or Mesci_3699
   KEGG R08549

80. 2-oxoglutarate:[dihydrolipoyllysine-residue succinyltransferase]-lipoyllysine 2-oxidoreductase (decarboxylating, acceptor-succinylating), EC 1.2.4.2
   2 H(+) + 2-oxoglutarate + Enzyme N6-(lipoyl)lysine ⇌ CO(2) + [Dihydrolipoyllysine-residue succinyltransferase] S-succinyldihydrolipoyllysine  (intracellular)
   Genes: Mesci_0884 or Mesci_0991 or Mesci_0992 or Mesci_0995 or Mesci_3699
   KEGG R01700

81. RXN-13158.c, EC 1.1.1.85
   NAD(+) + (2R,3S)-3-isopropylmalate(2-) ⇌ NADH(2-) + CO(2) + 4-methyl-2-oxopentanoate  (intracellular)
   Genes: Mesci_0931 or Mesci_5396 or MetaCyc_GHQ5_938_MONOMER or MetaCyc_GHQ5_5458_MONOMER
   KEGG R10052

82. MNXR61624_i, EC 1.2.1.-
   CoA + 4-methyl-2-oxopentanoate + NAD(+) ⇌ NADH(2-) + CO(2) + isovaleryl-CoA  (intracellular)
   Genes: MetaCyc_GHQ5_999_MONOMER

83. MNXR61993_i, EC 2.3.1.168
   a [apo BCAA dehydrogenase E2 protein] N6-S-[3-methylbutanoyl]dihydrolipoyl-L-lysine + CoA ⇌ an [apo BCAA dehydrogenase E2 protein] N6-dihydrolipoyl-L-lysine + isovaleryl-CoA  (intracellular)

84. MNXR37192_i, EC 2.3.1.168
   2-methylbutanoyl-CoA + an [apo BCAA dehydrogenase E2 protein] N6-dihydrolipoyl-L-lysine ⇌ [lipoamide acyltransferase] N6-S-[2-methylbutanoyl]dihydrolipoyl-L-lysine + CoA  (intracellular)

85. MNXR20554_i, EC 1.2.4.4
   (S)-3-methyl-2-oxovalerate + an [apo BCAA dehydrogenase E2 protein] N6-lipoyl-L-lysine ⇌ [lipoamide acyltransferase] N6-S-[2-methylbutanoyl]dihydrolipoyl-L-lysine + CO(2)  (intracellular)
   Genes: MetaCyc_GHQ5_887_MONOMER

86. MNXR63219_i
   H(+) + a 2(R)-hydroperoxy fatty acid ⇌ CO(2) + H2O + fatty aldehyde  (intracellular)

87. MNXR64144_i, EC 1.2.1.-
   H2O + fatty aldehyde + NAD(+) ⇌ 2 H(+) + NADH(2-) + a 2,3,4-saturated fatty acid  (intracellular)

88. MNXR64197_i, EC 3.1.2.2
   H2O + a 2,3,4-saturated fatty acyl CoA ⇌ H(+) + CoA + a 2,3,4-saturated fatty acid  (intracellular)

89. MNXR23954_i, EC 1.3.1.9
   H(+) + NADH(2-) + a trans hexadecenoyl-[acp] ⇌ a palmitoyl-[acp] + NAD(+)  (intracellular)

90. MNXR37887_i, EC 3.1.2.14
   H2O + a palmitoyl-[acp] ⇌ H(+) + palmitate + holo-[acyl-carrier protein]  (intracellular)

91. MNXR63775_i, EC 3.1.2.14
   H2O + a stearoyl-[acp] ⇌ H(+) + stearate + holo-[acyl-carrier protein]  (intracellular)

92. MNXR38095_i, EC 2.3.1.129
   UDP-N-acetyl-alpha-D-glucosamine(2-) + an (3R)-3-hydroxymyristoyl-[acp] ⇌ UDP-3-O-[(3R)-3-hydroxytetradecanoyl]-N-acetyl-alpha-D-glucosamine + holo-[acyl-carrier protein]  (intracellular)
   Genes: MetaCyc_GHQ5_4022_MONOMER

93. MNXR37890_i, EC 3.1.2.14
   H(+) + cis-vaccenate + holo-[acyl-carrier protein] ⇌ a cis-vaccenoyl-[acp] + H2O  (intracellular)

94. MNXR23894_i
   H(+) + a cis-vaccen-2-enoyl-[acp] + NADPH ⇌ a cis-vaccenoyl-[acp] + NADP(+)  (intracellular)

95. MNXR37828_i, EC 1.14.13.-
   3 H(+) + NADP(+) + divinyl protochlorophyllide a ⇌ NADPH + 131-oxo-magnesium-protoporphyrin IX 13-monomethyl ester  (intracellular)

96. MNXR37827_i, EC 1.14.13.-
   3 H(+) + NADP(+) + 131-oxo-magnesium-protoporphyrin IX 13-monomethyl ester ⇌ NADPH + 131-hydroxy-magnesium-protoporphyrin IX 13-monomethyl ester  (intracellular)

97. MNXR52397_i, EC 1.14.13.-
   H2O + NADPH + magnesium-protoporphyrin IX 13-monomethyl ester ⇌ 3 H(+) + NADP(+) + 131-hydroxy-magnesium-protoporphyrin IX 13-monomethyl ester  (intracellular)

98. RXN-14014
   (4S)-4-hydroxy-2,3,4,5-tetrahydro-(2S)-dipicolinate + NADPH + H(+) ⇌ (S)-2,3,4,5-tetrahydrodipicolinate(2-) + NADP(+) + H2O  (intracellular)
   Genes: MetaCyc_GHQ5_758_MONOMER or MetaCyc_GHQ5_4750_MONOMER

99. MNXR62742_i, EC 1.1.1.100
   H(+) + NADPH + a 3-oxo-docosapentaenoyl [acp] ⇌ NADP(+) + 3R-hydroxy-docosapentaenoyl [acp]  (intracellular)

100. MNXR20967_i, EC 1.3.1.10
   H(+) + a trans-Δ3-cis-Δ7-tetradecenoyl-[acp] + NADPH ⇌ a cis-Δ7-tetradecenoyl-[acp] + NADP(+)  (intracellular)

101. MNXR37316_i, EC 2.3.1.41
   a 3-oxo-cis-Δ9-hexadecenoyl-[acp] + CO(2) + holo-[acyl-carrier protein] ⇌ a cis-Δ7-tetradecenoyl-[acp] + a malonyl-[acp]  (intracellular)
   Genes: MetaCyc_GHQ5_4517_MONOMER

102. MNXR64018_i, EC 2.3.1.41
   a cis-delta19-C38:1-[acp] + a malonyl-[acp] ⇌ a cis-delta21-3-oxo-C40:1-[acp] + CO(2) + holo-[acyl-carrier protein]  (intracellular)
   Genes: MetaCyc_GHQ5_4517_MONOMER

103. MNXR64043_i, EC 1.1.1.100
   H(+) + a cis-delta21-3-oxo-C40:1-[acp] + NADPH ⇌ a cis-delta21-3-hydroxyC40:1-[acp] + NADP(+)  (intracellular)
   Genes: MetaCyc_GHQ5_4810_MONOMER or MetaCyc_GHQ5_5921_MONOMER

104. MNXR20969_i, EC 1.1.1.100
   H(+) + a 3-oxo-cis-Δ9-hexadecenoyl-[acp] + NADPH ⇌ a 3R-hydroxy cis Δ9-hexadecenoyl-[acp] + NADP(+)  (intracellular)

105. MNXR20970_i, EC 4.2.1.59
   a 3R-hydroxy cis Δ9-hexadecenoyl-[acp] ⇌ a trans-Δ3-cis-Δ9-hexadecenoyl-[acp] + H2O  (intracellular)

106. MNXR20971_i, EC 1.3.1.10
   H(+) + a trans-Δ3-cis-Δ9-hexadecenoyl-[acp] + NADPH ⇌ NADP(+) + a palmitoleoyl-[acp]  (intracellular)

107. MNXR23864_i, EC 1.1.1.100
   H(+) + NADPH + a 3-oxo-hexanoyl-[acp] ⇌ an (R)-3-hydroxyhexanoyl-[acp] + NADP(+)  (intracellular)

108. MNXR23865_i, EC 4.2.1.59
   H2O + a trans hex-2-enoyl-[acp] ⇌ an (R)-3-hydroxyhexanoyl-[acp]  (intracellular)

109. MNXR64086_i, EC 1.1.1.100
   H(+) + a cis-delta17-3-oxo-C36:1-[acp] + NADPH ⇌ a cis-delta17-3-hydroxyC36:1-[acp] + NADP(+)  (intracellular)

110. MNXR62733_i, EC 1.1.1.100
   H(+) + NADPH + 3-oxo-eicosatrienoyl-CoA ⇌ NADP(+) + 3-hydroxy-eicosatrienoyl-CoA  (intracellular)
   Genes: MetaCyc_GHQ5_4810_MONOMER or MetaCyc_GHQ5_5921_MONOMER

111. MNXR23861_i, EC 1.1.1.100
   H(+) + NADPH + an acetoacetyl-[acp] ⇌ NADP(+) + a (R)-3-hydroxybutanoyl-[acp]  (intracellular)
   Genes: MetaCyc_GHQ5_4810_MONOMER or MetaCyc_GHQ5_5921_MONOMER

112. MNXR20006_i, EC 4.2.1.59
   H2O + a crotonyl-[acp] ⇌ a (R)-3-hydroxybutanoyl-[acp]  (intracellular)

113. MNXR62131_i, EC 2.3.1.184
   H(+) + 5'-S-methyl-5'-thioadenosine + HAI-1 + holo-[acyl-carrier protein] ⇌ S-adenosyl-L-methionine + a (R)-3-hydroxybutanoyl-[acp]  (intracellular)

114. MNXR49860_i, EC 2.8.1.-
   H(+) + S-adenosyl-L-homocysteine + 5'-deoxyadenosine + L-methionine zwitterion + an unsulfurated sulfur acceptor + 2-methylthio-N-6-isopentyl adenosine-37 tRNA ⇌ 2 S-adenosyl-L-methionine + N-6-isopentyl adenosine-37 tRNA + S-sulfanyl-[acceptor]  (intracellular)
   Genes: MetaCyc_GHQ5_6157_MONOMER or MetaCyc_GHQ5_1023_MONOMER

115. MNXR49618_i
   an L-cysteine desulfurase + S-sulfanyl-[acceptor] ⇌ an [L-cysteine desulfurase]-S-sulfanyl-L-cysteine + a sulfur acceptor  (intracellular)
   Genes: MetaCyc_GHQ5_118_MONOMER or MetaCyc_GHQ5_559_MONOMER or MetaCyc_GHQ5_4383_MONOMER or MetaCyc_GHQ5_4443_MONOMER or MetaCyc_GHQ5_5895_MONOMER

116. MNXR22178_i, EC 2.8.1.11
   a carboxy-adenylated small subunit of molybdopterin synthase + an [L-cysteine desulfurase]-S-sulfanyl-L-cysteine ⇌ a thiocarboxylated small subunit of molybdopterin synthase + AMP + an L-cysteine desulfurase  (intracellular)

117. MNXR63500_i, EC 2.8.1.12
   2 a small subunit of molybdopterin synthase + molybdopterin(3-) ⇌ 2 a thiocarboxylated small subunit of molybdopterin synthase + precursor Z + H2O  (intracellular)
   Genes: MetaCyc_GHQ5_4771_MONOMER

118. MNXR9544_i, EC 4.1.99.18
   diphosphate(3-) + precursor Z ⇌ GTP  (intracellular)
   Genes: MetaCyc_GHQ5_3967_MONOMER

119. MNXR24160_i, EC 2.8.1.7
   L-cysteine zwitterion + an L-cysteine desulfurase ⇌ L-alanine zwitterion + an [L-cysteine desulfurase]-S-sulfanyl-L-cysteine  (intracellular)
   Genes: MetaCyc_GHQ5_118_MONOMER or MetaCyc_GHQ5_559_MONOMER or MetaCyc_GHQ5_4383_MONOMER or MetaCyc_GHQ5_4443_MONOMER or MetaCyc_GHQ5_5895_MONOMER

120. MNXR22265_i
   AMP + an L-cysteine desulfurase + a thiocarboxy-adenylated-[ThiS-Protein] ⇌ an [L-cysteine desulfurase]-S-sulfanyl-L-cysteine + a carboxy-adenylated-[ThiS sulfur-carrier protein]  (intracellular)

121. MNXR24017_i, EC 2.7.7.73
   diphosphate(3-) + a carboxy-adenylated-[ThiS sulfur-carrier protein] ⇌ a ThiS sulfur-carrier protein + ATP  (intracellular)

122. MNXR24802_i, EC 2.8.1.10
   2-iminoacetate + 1-deoxy-D-xylulose 5-phosphate(2-) + a thiocarboxy-adenylated-[ThiS-Protein] ⇌ a ThiS sulfur-carrier protein + 2 H2O + (R,Z)- 2-(2-carboxy-4-methylthiazol-5(2H)-ylidene)ethyl phosphate  (intracellular)

123. MNXR24016_i
   a ThiI sulfur-carrier protein + AMP + a thiocarboxy-adenylated-[ThiS-Protein] ⇌ a [ThiI sulfur-carrier protein]-S-sulfanylcysteine + a carboxy-adenylated-[ThiS sulfur-carrier protein]  (intracellular)

124. MNXR49832_i, EC 2.8.1.7
   L-cysteine zwitterion + a [ThiI sulfur-carrier protein]-L-cysteine ⇌ a [ThiI sulfur-carrier protein]-S-sulfanylcysteine + L-alanine zwitterion  (intracellular)
   Genes: MetaCyc_GHQ5_118_MONOMER or MetaCyc_GHQ5_559_MONOMER or MetaCyc_GHQ5_4383_MONOMER or MetaCyc_GHQ5_4443_MONOMER or MetaCyc_GHQ5_5895_MONOMER

125. MNXR62633_i, EC 2.8.1.7
   H(+) + L-cysteine zwitterion + a sulfur acceptor ⇌ L-alanine zwitterion + S-sulfanyl-[acceptor]  (intracellular)
   Genes: MetaCyc_GHQ5_118_MONOMER or MetaCyc_GHQ5_559_MONOMER or MetaCyc_GHQ5_4383_MONOMER or MetaCyc_GHQ5_4443_MONOMER or MetaCyc_GHQ5_5895_MONOMER

126. MNXR49040_i, EC 2.8.1.6
   H(+) + biotin + 2 5'-deoxyadenosine + 2 L-methionine zwitterion + an unsulfurated sulfur acceptor ⇌ dethiobiotin(1-) + 2 S-adenosyl-L-methionine + S-sulfanyl-[acceptor]  (intracellular)
   Genes: MetaCyc_GHQ5_5642_MONOMER

127. MNXR57541_i, EC 2.1.1.221
   H(+) + S-adenosyl-L-homocysteine + N1-methylguanine9 in tRNA ⇌ guanine9 in tRNA + S-adenosyl-L-methionine  (intracellular)
   Genes: MetaCyc_GHQ5_1007_MONOMER

128. MNXR57540_i, EC 2.1.1.228
   H(+) + S-adenosyl-L-homocysteine + N1-methylguanine37 in tRNA ⇌ guanine37 in tRNA + S-adenosyl-L-methionine  (intracellular)
   Genes: MetaCyc_GHQ5_1007_MONOMER

129. MNXR62389_i, EC 2.1.1.197
   S-adenosyl-L-homocysteine + malonyl-CoA methyl ester ⇌ S-adenosyl-L-methionine + malonyl-CoA  (intracellular)

130. MNXR63875_i, EC 6.4.1.2
   a biotinylated [BCCP dimer] + malonyl-CoA ⇌ a carboxylated-biotinylated [BCCP dimer] + acetyl-CoA(4-)  (intracellular)

131. MNXR19372_i, EC 2.3.1.128
   CoA + a ribosomal protein-N-acetyl-L-alanine ⇌ acetyl-CoA(4-) + a ribosomal protein-L-alanine  (intracellular)
   Genes: MetaCyc_GHQ5_5071_MONOMER

132. acetyl-CoA:phosphinothricin N-acetyltransferase, EC 2.3.1.183
   H(+) + CoA + N-acetylphosphinatothricinate(2-) ⇌ acetyl-CoA(4-) + phosphinothricin(1-)  (intracellular)
   Genes: MetaCyc_GHQ5_972_MONOMER
   KEGG R08938

133. MNXR24111_i, EC 2.3.1.12
   CoA + a [pyruvate dehydrogenase E2 protein] N6-S-acetyldihydrolipoyl-L-lysine ⇌ a [pyruvate dehydrogenase E2 protein] N6-dihydrolipoyl-L-lysine + acetyl-CoA(4-)  (intracellular)

134. MNXR24110_i, EC 1.8.1.4
   H(+) + NADH(2-) + a [pyruvate dehydrogenase E2 protein] N6-lipoyl-L-lysine ⇌ a [pyruvate dehydrogenase E2 protein] N6-dihydrolipoyl-L-lysine + NAD(+)  (intracellular)

135. MNXR23952_i, EC 1.3.1.9
   H(+) + NADH(2-) + a trans dodec-2-enoyl-[acp] ⇌ a dodecanoyl-[acp] + NAD(+)  (intracellular)

136. MNXR63796_i, EC 2.3.1.41
   H(+) + a dodecanoyl-[acp] + malonyl-CoA ⇌ CoA + CO(2) + a 3-oxo-myristoyl-[acp]  (intracellular)
   Genes: MetaCyc_GHQ5_6438_MONOMER or MetaCyc_GHQ5_11_MONOMER or MetaCyc_GHQ5_528_MONOMER or MetaCyc_GHQ5_569_MONOMER or MetaCyc_GHQ5_3457_MONOMER or MetaCyc_GHQ5_3458_MONOMER or MetaCyc_GHQ5_4808_MONOMER or MetaCyc_GHQ5_5920_MONOMER or MetaCyc_GHQ5_4517_MONOMER

137. MNXR23878_i, EC 1.1.1.100
   H(+) + NADPH + a 3-oxo-myristoyl-[acp] ⇌ NADP(+) + an (3R)-3-hydroxymyristoyl-[acp]  (intracellular)
   Genes: MetaCyc_GHQ5_4810_MONOMER or MetaCyc_GHQ5_5921_MONOMER

138. MNXR23879_i, EC 4.2.1.59
   H2O + a trans tetradec-2-enoyl-[acp] ⇌ an (3R)-3-hydroxymyristoyl-[acp]  (intracellular)

139. MNXR38093_i, EC 2.3.1.191
   H(+) + UDP-2,3-bis(3-hydroxytetradecanoyl)-D-glucosamine(2-) + holo-[acyl-carrier protein] ⇌ UDP-3-O-[(3R)-3-hydroxytetradecanoyl]-D-glucosamine(1-) + an (3R)-3-hydroxymyristoyl-[acp]  (intracellular)
   Genes: MetaCyc_GHQ5_4024_MONOMER